Riboflavin, FMN and FAD metabolism in Klebsiella pneumoniae subsp. pneumoniae MGH 78578
Subsystem of Klebsiella pneumoniae MGH 78578 SEED model (ModelSEED/ProjectNotebooks), a genome-scale metabolic model of Klebsiella pneumoniae subsp. pneumoniae MGH 78578. It holds 8 reactions and 6 genes.

- 3 H2O + GTP -> PPi + Formate + H+ + 2,5-Diamino-6-(5'-phosphoribosylamino)-4-pyrimidineone in the cytosol. GTP 7,8-8,9-dihydrolase (pyrophosphate-forming) (EC 3.5.4.25), encoded by peg.1297.
- H2O + H+ + 2,5-Diamino-6-(5'-phosphoribosylamino)-4-pyrimidineone -> NH3 + 5-Amino-6--5-phosphoribosylaminouracil in the cytosol. 2,5-Diamino-6-hydroxy-4-(5-phosphoribosylamino)-pyrimidine (EC 3.5.4.26), encoded by peg.370.
- NADP + 5-Amino-6--5-phosphoribitylaminouracil <-> NADPH + H+ + 5-Amino-6--5-phosphoribosylaminouracil in the cytosol. 5-amino-6-(5-phosphoribitylamino)uracil:NADP+ 1'-oxidoreductase (EC 1.1.1.193), encoded by peg.370.
- D-Ribulose5-phosphate -> Formate + H+ + 3-4-dihydroxy-2-butanone4-phosphate in the cytosol. 3,4-Dihydroxy-2-butanone 4-phosphate synthase (EC 4.1.99.12), encoded by peg.1297 and peg.3459.
- 4--1-D-Ribitylamino-5-aminouracil + 3-4-dihydroxy-2-butanone4-phosphate <-> 2 H2O + Phosphate + H+ + 6-7-Dimethyl-8--1-D-ribityllumazine in the cytosol. 6,7-Dimethyl-8-(1-D-ribityl)lumazine:6,7-dimethyl-8-(1-D-ribityl) (EC 2.5.1.9), encoded by peg.371.
- 2 6-7-Dimethyl-8--1-D-ribityllumazine -> Riboflavin + 4--1-D-Ribitylamino-5-aminouracil in the cytosol. 6,7-Dimethyl-8-(1-D-ribityl)lumazine:6,7-dimethyl-8-(1-D-ribityl) (EC 2.5.1.9), encoded by peg.2015.
- ATP + Riboflavin <-> ADP + FMN in the cytosol. ATP:riboflavin 5'-phosphotransferase (EC 2.7.1.26), encoded by peg.19.
- ATP + FMN -> PPi + FAD in the cytosol. ATP:FMN adenylyltransferase (EC 2.7.7.2), encoded by peg.19.

Genes: peg.2015, peg.1297, peg.371, peg.3459, peg.370, peg.19